Gut microbiome atlas model msp_0814: Valine, leucine and isoleucine degradation
Organism: Lachnoclostridium sp. An138 (metagenomic species pangenome msp_0814)
8 reactions.
The model file names no subsystems; reactions are grouped by the subsystem or pathway that their identifiers have in BiGG, VMH, KEGG or MetaCyc, so a group may be only a fragment of its pathway.

1. Propanoyl-CoA:carbon-dioxide ligase (ADP-forming) (rxn01355), EC 6.4.1.3
   ATP + Propionyl-CoA + H2CO3 -> ADP + Phosphate + H+ + D-methylmalonyl-CoA  (cytosol)

2. (S)-Methylmalonate semialdehyde:NAD+ oxidoreductase (rxn02729), EC 1.2.1.3
   H2O + NAD + 3-Oxo-2-methylpropanoate -> NADH + 2 H+ + Methylmalonate  (cytosol)

3. rxn07430, EC 1.2.4.4
   TPP + H+ + 3-Methyl-2-oxobutanoate -> CO2 + 2-Methyl-1-hydroxypropyl-TPP  (cytosol)

4. rxn07431, EC 1.2.4.4
   Lipoamide + 2-Methyl-1-hydroxypropyl-TPP -> TPP + S-(2-Methylpropionyl)-dihydrolipoamide  (cytosol)

5. rxn07432, EC 1.2.4.4
   TPP + H+ + 4MOP -> CO2 + 3-Methyl-1-hydroxybutyl-TPP  (cytosol)

6. rxn07433, EC 1.2.4.4
   Lipoamide + 3-Methyl-1-hydroxybutyl-TPP -> TPP + S-(3-Methylbutanoyl)-dihydrolipoamide-E  (cytosol)

7. rxn07434, EC 1.2.4.4
   TPP + H+ + 3MOP -> CO2 + 2-Methyl-1-hydroxybutyl-TPP  (cytosol)

8. rxn07435, EC 1.2.4.4
   Lipoamide + 2-Methyl-1-hydroxybutyl-TPP -> TPP + S-(2-Methylbutanoyl)-dihydrolipoamide-E  (cytosol)